Model Exported from COBRA Toolbox (emilpaulitz/PCM): MetaCyc:methylerythritol phosphate pathway I
Organism: an organism or community that the file does not name
6 reactions and 8 genes.

reaction | equation | compartment | EC | gene rule | PMID
isopentenyl-diphosphate Delta3-Delta2-isomerase | [PR0101] Isopentenyl_diphosphate ⇌ Dimethylallyl_diphosphate | chloroplast | 5.3.3.2 | lcl_NC_052612.1_prot_XP_010051591.1_2270 or lcl_NC_052619.1_prot_XP_010070155.2_1532 | -
1-deoxy-D-xylulose-5-phosphate_isomeroreductase | Nicotinamide adenine dinucleotide phosphate + 2-C-Methyl-D-erythritol_4-phosphate ⇌ Nicotinamide adenine dinucleotide phosphate - reduced + H+, proton + 1-Deoxy-D-xylulose_5-phosphate | chloroplast | 1.1.1.267 | - | -
1-deoxy-D-xylulose-5-phosphate_synthase | Pyruvate + H+, proton + Glyceraldehyde 3-phosphate → CO2, carbon dioxide + 1-Deoxy-D-xylulose_5-phosphate | chloroplast | 2.2.1.7 | LOC104418340 or lcl_NC_052619.1_prot_XP_010024490.2_3398 | -
2-C-methyl-D-erythritol 4-phosphate cytidylyltransferase | Cytidine triphosphate + H+, proton + 2-C-Methyl-D-erythritol_4-phosphate ⇌ Diphosphate, Pyrophosphate + 4-Cytidine_5-diphospho-2-C-methyl-D-erythritol | chloroplast | 2.7.7.60 | lcl_NC_052620.1_prot_XP_039158023.1_3282 | -
CDP-ME_kinase | Adenosine 5-triphosphate + 4-Cytidine_5-diphospho-2-C-methyl-D-erythritol → Adenosine 5-diphosphate + H+, proton + 2-Phospho-4-cytidine_5-diphospho-2-C-methyl-D-erythritol | chloroplast | 2.7.1.148 | LOC104421437 | -
2-Phospho-4-(cytidine 5'-diphospho)-2-C-methyl-D-erythritol CMP-lyase (cyclizing) | 2-Phospho-4-cytidine_5-diphospho-2-C-methyl-D-erythritol → Cytidine 5-monophosphate + 2-C-Methyl-D-erythritol 2 4-cyclodiphosphate | chloroplast | 4.6.1.12 | LOC104443930 or lcl_NC_052616.1_prot_XP_010055790.1_945 | -

Genes: lcl_NC_052612.1_prot_XP_010051591.1_2270, lcl_NC_052619.1_prot_XP_010070155.2_1532, LOC104443930, lcl_NC_052616.1_prot_XP_010055790.1_945, LOC104418340, lcl_NC_052619.1_prot_XP_010024490.2_3398, lcl_NC_052620.1_prot_XP_039158023.1_3282, LOC104421437